Pathway: Nitrogen metabolism - Candidatus Filomicrobium marinum W
KEGG pathway fil00910
Organism: Candidatus Filomicrobium marinum W (Prokaryotes > Bacteria > Alphaproteobacteria > Filomicrobium)
The steps and any description are KEGG's general ones. This genome's genes are matched to them by orthology.
Class: Metabolism > Energy metabolism

The biological process of the nitrogen cycle is a complex interplay among different microorganisms catalyzing different reactions, where nitrogen is found in various oxidation states ranging from +5 in nitrate to -3 in ammonia. The core nitrogen cycle involves four reduction pathways and two oxidation pathways. Nitrogen fixation is the process of reducing atmospheric molecular nitrogen to ammonia, a biologically useful reduced form incorporated into amino acids and other vital compounds. The ability of fixing atmospheric nitrogen by the nitrogenase enzyme complex is present in restricted prokaryotes (diazotrophs). The other reduction pathways are assimilatory nitrate reduction and dissimilatory nitrate reduction both for conversion to ammonia, and denitrification. Denitrification is a respiration in which nitrate or nitrite is reduced as a terminal electron acceptor under low oxygen or anoxic conditions, producing gaseous nitrogen compounds (N2, NO and N2O) to the atmosphere. The two oxidation pathways are nitrification and anaerobic ammonium oxidation (anammox). Nitrification is the oxidation of ammonia (NH3) with oxygen into nitrite followed by the oxidation of nitrite into nitrate. The first step is performed by ammonia-oxidizing microorganisms (e.g., Nitrosomonas and Nitrosococcus) and the second step by nitrite-oxidizing microorganisms (e.g., Nitrobacter). Anammox is a biochemical process of oxidizing ammonium (NH4+) into dinitrogen gas (N2) using nitrite as an electron acceptor. It occurs in the anammoxosome, a membrane bound compartment inside the cytoplasm, of anammox bacteria (e.g., Planctomycetes).

## Assimilatory nitrate reduction, nitrate => ammonia (module M00531, complete in this genome)
1) Nitrate <=> Nitrite. Nitrite + Acceptor + H2O <=> Nitrate + Reduced acceptor (R00798, EC 1.7.99.-). Catalysed by nitrate reductase / nitrite oxidoreductase, alpha subunit: narG (BN1229_v1_3794); nitrate reductase / nitrite oxidoreductase, beta subunit: narY (BN1229_v1_3793); assimilatory nitrate reductase catalytic subunit: nasA (BN1229_v1_1475); nitrate reductase gamma subunit: narI (BN1229_v1_3791).
2) Nitrite => Ammonia. Ammonia + 2 H2O + 6 Oxidized ferredoxin <=> Nitrite + 6 Reduced ferredoxin + 6 H+ (R00790, EC 1.7.7.1). Catalysed by ferredoxin-nitrite reductase: BN1229_v1_1477. Alternatively: Ammonia + 3 NAD+ + 2 H2O <=> Nitrite + 3 NADH + 3 H+ (R00787, EC 1.7.1.4). Catalysed by nitrite reductase [NAD(P)H] large subunit: BN1229_v1_1478. Alternatively: Ammonia + 3 NADP+ + 2 H2O <=> Nitrite + 3 NADPH + 3 H+ (R00789, EC 1.7.1.4). Catalysed by nitrite reductase [NAD(P)H] large subunit: BN1229_v1_1478.

## Further reactions
* Nitric oxide => Nitrous oxide. 2 Nitric oxide + 2 Ferrocytochrome c + 2 H+ <=> Nitrous oxide + 2 Ferricytochrome c + H2O (R00294, EC 1.7.2.5). Catalysed by nitric oxide reductase subunit C: norC (BN1229_v1_3121); nitric oxide reductase subunit B: norB (BN1229_v1_3123).
* Nitrate => Nitrite. Nitrate + Hydroquinone <=> Nitrite + Quinone + H2O (R09497, EC 1.7.5.1). Catalysed by nitrate reductase / nitrite oxidoreductase, alpha subunit: narG; nitrate reductase / nitrite oxidoreductase, beta subunit: narY; nitrate reductase gamma subunit: narI.
* Ammonia => L-Glutamine. ATP + L-Glutamate + Ammonia <=> ADP + Orthophosphate + L-Glutamine (R00253, EC 6.3.1.2). Catalysed by glutamine synthetase: glnA (BN1229_v1_3074).
* L-Glutamate <=> Ammonia. L-Glutamate + NAD+ + H2O <=> 2-Oxoglutarate + Ammonia + NADH + H+ (R00243, EC 1.4.1.3). Catalysed by glutamate dehydrogenase (NAD(P)+): BN1229_v1_0551.
* L-Glutamate <=> Ammonia. L-Glutamate + NADP+ + H2O <=> 2-Oxoglutarate + Ammonia + NADPH + H+ (R00248, EC 1.4.1.13, 1.4.1.3, 1.4.1.4). Catalysed by glutamate dehydrogenase (NAD(P)+): BN1229_v1_0551; glutamate dehydrogenase (NADP+): gdhA (BN1229_v1_0412); glutamate synthase (NADPH) large chain: gltB (BN1229_v1_2316); glutamate synthase (NADPH) small chain: gltD (BN1229_v1_2315).
* L-Glutamine => L-Glutamate. 2 L-Glutamate + NADP+ <=> L-Glutamine + 2-Oxoglutarate + NADPH + H+ (R00114, EC 1.4.1.13). Catalysed by glutamate synthase (NADPH) large chain: gltB; glutamate synthase (NADPH) small chain: gltD.
* CO2 => HCO3-. HCO3- + H+ <=> CO2 + H2O (R10092, EC 4.2.1.1). Catalysed by carbonic anhydrase: BN1229_v1_1098; carbonic anhydrase: BN1229_v1_2836.
* HCO3- + Cyanate => Carbamate. Cyanate + H+ + HCO3- <=> CO2 + Carbamate (R03546, EC 4.2.1.104). Catalysed by cyanate lyase: cynS (BN1229_v1_2262).
* 2-Nitropropane => Nitrite. Ethylnitronate + Oxygen + Reduced FMN <=> Acetaldehyde + Nitrite + FMN + H2O (R00025, EC 1.13.12.16). Catalysed by nitronate monooxygenase: BN1229_v1_2113.
* Nitrile => Ammonia. Nitrile + 2 H2O <=> Carboxylate + Ammonia (R00540, EC 3.5.5.1). Catalysed by nitrilase: BN1229_v1_1636, BN1229_v1_1717.

## Other genes on the map
* BN1229_v1_3795: Nitrite extrusion protein [K02575]
* BN1229_v1_1481: ABC-type nitrate/sulfonate/bicarbonate transport systems [K15576]
* BN1229_v1_2265: putative nitrate transporter component, nrtA [K15576]
* nasE (BN1229_v1_1480): Nitrate transporter integral membrane protein [K15577]
* BN1229_v1_2264: Nitrate ABC transporter inner membrane subunit [K15577]
* BN1229_v1_1479: ATPase components of various ABC-type transport system protein [K15578; EC 7.3.2.4]
* cmpD (BN1229_v1_2263): Bicarbonate transport ATP-binding protein CmpD [K15578; EC 7.3.2.4]

## Modules complete in this genome
* Assimilatory nitrate reduction, nitrate => ammonia (M00531)
